Cardiolipin Biosynthesis CL(18:2(9Z,11Z)/16:0/16:0/16:1(9Z)) (PW218104)

Organism: Homo sapiens
Category: Metabolic

Reactions among these elements
1. Dihydroxyacetone phosphate + NADH => Glycerol 3-phosphate + NAD; catalyst: Glycerol-3-phosphate dehydrogenase [NAD(+)], cytoplasmic (GPD1)

Proteins
Glycerol-3-phosphate dehydrogenase [NAD(+)], cytoplasmic (GPD1, P21695); 1-Acyl-sn-glycerol-3-phosphate acyltransferase epsilon (AGPAT5, Q9NUQ2); Phosphatidate cytidylyltransferase 2 (CDS2, O95674); CDP-diacylglycerol--glycerol-3-phosphate 3-phosphatidyltransferase, mitochondrial (PGS1, Q32NB8); Phosphatidylglycerophosphatase and protein-tyrosine phosphatase 1 (PTPMT1, Q8WUK0); Cardiolipin synthase (CRLS1, Q9UJA2); Glycerol-3-phosphate acyltransferase

Genes in the diagram
GPAM

Metabolites
(9Z,11Z)-Octadecadienoyl-CoA; CDP-DG(16:0/16:1(9Z)); Coenzyme A; Cytidine monophosphate; Cytidine triphosphate; Dihydroxyacetone phosphate; Glycerol 3-phosphate; Hydrogen Ion; NAD; NADH; PG(16:0/16:0); Phosphate; Pyrophosphate; Water

Summary
Cardiolipin (CL) is an important component of the inner mitochondrial membrane where it constitutes about 20% of the total lipid composition. It is essential for the optimal function of numerous enzymes that are involved in mitochondrial energy metabolism (Wikipedia). Cardiolipin biosynthesis occurs mainly in the mitochondria, but there also exists an alternative synthesis route for CDP-diacylglycerol that takes place in the endoplasmic reticulum. This second route may supplement this pathway. All membrane-localized enzymes are coloured dark green in the image. First, dihydroxyacetone phosphate (or glycerone phosphate) from glycolysis is used by the cytosolic enzyme glycerol-3-phosphate dehydrogenase [NAD(+)] to synthesize sn-glycerol 3-phosphate. Second, the mitochondrial outer membrane enzyme glycerol-3-phosphate acyltransferase esterifies an acyl-group to the sn-1 position of sn-glycerol 3-phosphate to form 1-acyl-sn-glycerol 3-phosphate (lysophosphatidic acid or LPA). Third, the enzyme 1-acyl-sn-glycerol-3-phosphate acyltransferase converts LPA into phosphatidic acid (PA or 1,2-diacyl-sn-glycerol 3-phosphate) by esterifying an acyl-group to the sn-2 position of the glycerol backbone. PA is then transferred to the inner mitochondrial membrane to continue cardiolipin synthesis. Fourth, magnesium-dependent phosphatidate cytidylyltransferase catalyzes the conversion of PA into CDP-diacylglycerol. Fifth, CDP-diacylglycerol--glycerol-3-phosphate 3-phosphatidyltransferase synthesizes phosphatidylglycerophosphate (PGP). Sixth, phosphatidylglycerophosphatase and protein-tyrosine phosphatase dephosphorylates PGP to form phosphatidylglycerol (PG). Last, cardiolipin synthase catalyzes the synthesis of cardiolipin by transferring a phosphatidyl group from a second CDP-diacylglycerol to PG. It requires a divalent metal cation cofactor.

References
PMID 16678169, PMID 21173190, PMID 22409430, PMID 18238778, PMID 16460752